De Novo Triacylglycerol Biosynthesis TG(i-22:0/18:0/10:0) (PW166818)

Organism: Bos taurus
Category: Metabolic
Propagated by homology from PW042686

Description
A triglyceride (TG, triacylglycerol, TAG, or triacylglyceride) is an ester derived from glycerol and three fatty acids. Triglycerides are the main constituents of body fat in humans and other animals, as well as vegetable fat. They are also present in the blood to enable the bidirectional transference of adipose fat and blood glucose from the liver, and are a major component of human skin oils. (Wikipedia) De novo biosynthesis of triglycerides is also known as the phosphatidic acid pathway, and it is mainly associated with the liver and adipose tissue. All membrane-localized enzymes are coloured dark green in the image. First, dihydroxyacetone phosphate (or glycerone phosphate) from glycolysis is used by the cytosolic enzyme glycerol-3-phosphate dehydrogenase [NAD(+)] to synthesize sn-glycerol 3-phosphate. Second, the mitochondrial outer membrane enzyme glycerol-3-phosphate acyltransferase esterifies an acyl-group to the sn-1 position of sn-glycerol 3-phosphate to form 1-acyl-sn-glycerol 3-phosphate (lysophosphatidic acid or LPA). The next three steps are localized to the endoplasmic reticulum membrane. The enzyme 1-acyl-sn-glycerol-3-phosphate acyltransferase converts LPA into phosphatidic acid (1,2-diacyl-sn-glycerol 3-phosphate) by esterifying an acyl-group to the sn-2 position of the glycerol backbone. Next, magnesium-dependent phosphatidate phosphatase catalyzes the conversion of phosphatidic acid into diacylglycerol. Last, the enzyme diacylglycerol O-acyltransferase synthesizes triacylglycerol from diacylglycerol and a fatty acyl-CoA.

Reactions among these elements
1. Dihydroxyacetone phosphate + NADH => Glycerol 3-phosphate + NAD; catalysed by Glycerol-3-phosphate dehydrogenase [NAD(+)], cytoplasmic (GPD1)
2. Isodocosanoyl-CoA + Glycerol 3-phosphate => Coenzyme A + LysoPA(i-22:0/0:0); catalysed by Glycerol-3-phosphate acyltransferase (GNPAT)
3. LysoPA(i-22:0/0:0) + Stearoyl-CoA => Coenzyme A + PA(i-22:0/18:0); catalysed by 1-Acyl-sn-glycerol-3-phosphate acyltransferase (AGPAT1)
4. PA(i-22:0/18:0) + Water => DG(i-22:0/18:0/0:0) + Phosphate; catalysed by Phosphatidate phosphatase
5. DG(i-22:0/18:0/0:0) + Decanoyl-CoA => TG(i-22:0/18:0/10:0) + Coenzyme A; catalysed by Diacylglycerol O-acyltransferase

Proteins
Glycerol-3-phosphate dehydrogenase [NAD(+)], cytoplasmic (GPD1, Q5EA88)

Metabolites
Coenzyme A; Decanoyl-CoA; DG(i-22:0/18:0/0:0); Dihydroxyacetone phosphate; Glycerol 3-phosphate; Hydrogen Ion; Isodocosanoyl-CoA; LysoPA(i-22:0/0:0); NAD; NADH; PA(i-22:0/18:0); Phosphate; Stearoyl-CoA; TG(i-22:0/18:0/10:0); Water